# Cardiolipin Biosynthesis CL(18:1(11Z)/18:2(9Z,12Z)/18:2(9Z,12Z)/16:0) (SMP0078885, PW079901)

Organism: Bos taurus
Category: Metabolic

## Summary
Cardiolipin (CL) is an important component of the inner mitochondrial membrane where it constitutes about 20% of the total lipid composition. It is essential for the optimal function of numerous enzymes that are involved in mitochondrial energy metabolism. (Wikipedia) Cardiolipin biosynthesis occurs mainly in the mitochondria, but there also exists an alternative synthesis route for CDP-diacylglycerol that takes place in the endoplasmic reticulum. This second route may supplement this pathway. All membrane-localized enzymes are coloured dark green in the image. First, dihydroxyacetone phosphate (or glycerone phosphate) from glycolysis is used by the cytosolic enzyme glycerol-3-phosphate dehydrogenase [NAD(+)] to synthesize sn-glycerol 3-phosphate. Second, the mitochondrial outer membrane enzyme glycerol-3-phosphate acyltransferase esterifies an acyl-group to the sn-1 position of sn-glycerol 3-phosphate to form 1-acyl-sn-glycerol 3-phosphate (lysophosphatidic acid or LPA). Third, the enzyme 1-acyl-sn-glycerol-3-phosphate acyltransferase converts LPA into phosphatidic acid (PA or 1,2-diacyl-sn-glycerol 3-phosphate) by esterifying an acyl-group to the sn-2 position of the glycerol backbone. PA is then transferred to the inner mitochondrial membrane to continue cardiolipin synthesis. Fourth, magnesium-dependent phosphatidate cytidylyltransferase catalyzes the conversion of PA into CDP-diacylglycerol. Fifth, CDP-diacylglycerol--glycerol-3-phosphate 3-phosphatidyltransferase synthesizes phosphatidylglycerophosphate (PGP). Sixth, phosphatidylglycerophosphatase and protein-tyrosine phosphatase dephosphorylates PGP to form phosphatidylglycerol (PG). Last, cardiolipin synthase catalyzes the synthesis of cardiolipin by transferring a phosphatidyl group from a second CDP-diacylglycerol to PG. It requires a divalent metal cation cofactor.

## Steps
1. NADH + Dihydroxyacetone phosphate + Hydrogen Ion => NAD + Glycerol 3-phosphate; enzyme: Glycerol-3-phosphate dehydrogenase [NAD(+)], cytoplasmic (GPD1)
2. Glycerol 3-phosphate + cis-Vaccenoyl-CoA => Coenzyme A + LPA(18:1(11Z)/0:0); enzyme: Dihydroxyacetone phosphate acyltransferase (GNPAT)
3. Linoleoyl-CoA + LPA(18:1(11Z)/0:0) => Coenzyme A + PA(18:1(11Z)/18:2(9Z,12Z)); enzyme: 1-acyl-sn-glycerol-3-phosphate acyltransferase delta (AGPAT4)
4. Transport: PA(18:1(11Z)/18:2(9Z,12Z)) [Mitochondrial Outer Membrane] => PA(18:1(11Z)/18:2(9Z,12Z)) [Mitochondrial Inner Membrane]
5. PA(18:1(11Z)/18:2(9Z,12Z)) + Cytidine triphosphate => CDP-DG(18:1(11Z)/18:2(9Z,12Z)) + Pyrophosphate; enzyme: Phosphatidate cytidylyltransferase 2 (CDS2); EC 2.7.7.41
6. CDP-DG(18:1(11Z)/18:2(9Z,12Z)) + Glycerol 3-phosphate => Cytidine monophosphate + PGP(18:1(11Z)/18:2(9Z,12Z)); enzyme: CDP-diacylglycerol--glycerol-3-phosphate 3-phosphatidyltransferase, mitochondrial (PGS1); EC 2.7.8.5
7. PGP(18:1(11Z)/18:2(9Z,12Z)) + Water => PG(18:1(11Z)/18:2(9Z,12Z)) + Phosphate; enzyme: Protein tyrosine phosphatase, mitochondrial 1 (PTPMT1)
8. CDP-DG(18:2(9Z,12Z)/16:0) + PG(18:1(11Z)/18:2(9Z,12Z)) => Cytidine monophosphate + CL(18:1(11Z)/18:2(9Z,12Z)/18:2(9Z,12Z)/16:0); enzyme: CRLS1 protein (CRLS1)

## Linked pathways
Glycolysis via Dihydroxyacetone phosphate

## Proteins
Glycerol-3-phosphate dehydrogenase [NAD(+)], cytoplasmic (GPD1, Q5EA88); Phosphatidate cytidylyltransferase 2 (CDS2, A0JNC1); Dihydroxyacetone phosphate acyltransferase (GNPAT, A4IF87); CDP-diacylglycerol--glycerol-3-phosphate 3-phosphatidyltransferase, mitochondrial (PGS1, Q2KJ28); CRLS1 protein (CRLS1, A5PJS7); Protein tyrosine phosphatase, mitochondrial 1 (PTPMT1, Q2NKZ7); 1-acyl-sn-glycerol-3-phosphate acyltransferase delta (AGPAT4, Q5E9R2)

## Metabolites
CDP-DG(18:1(11Z)/18:2(9Z,12Z)); CDP-DG(18:2(9Z,12Z)/16:0); CL(18:1(11Z)/18:2(9Z,12Z)/18:2(9Z,12Z)/16:0); Coenzyme A; Cytidine monophosphate; Cytidine triphosphate; Dihydroxyacetone phosphate; Glycerol 3-phosphate; Hydrogen Ion; LPA(18:1(11Z)/0:0); Linoleoyl-CoA; NAD; NADH; PA(18:1(11Z)/18:2(9Z,12Z)); PG(18:1(11Z)/18:2(9Z,12Z)); PGP(18:1(11Z)/18:2(9Z,12Z)); Phosphate; Pyrophosphate; Water; cis-Vaccenoyl-CoA